Glutamate metabolism in Klebsiella aerogenes KCTC 2190
Subsystem of EMBL GEMs Klebsiella aerogenes KCTC 2190, a genome-scale metabolic model of Klebsiella aerogenes KCTC 2190. It holds 5 reactions and 8 genes.
The model file names no subsystems; reactions are grouped by the subsystem or pathway that their identifiers have in BiGG, VMH, KEGG or MetaCyc, so a group may be only a fragment of its pathway.

reaction | equation | compartment | EC | gene rule | PMID
Glutamine synthetase | ATP + L-Glutamate + Ammonium -> ADP + L-Glutamine + H+ + Phosphate | cytosol | 6.3.1.2 | YP_004591673.1 or YP_004593377.1 | -
Glutaminase | L-Glutamine + H2O -> L-Glutamate + Ammonium | cytosol | 6.3.5.5 | YP_004593911.1 or YP_004594694.1 | -
Glutamate dehydrogenase  NAD | L-Glutamate + H2O + Nicotinamide adenine dinucleotide -> 2-Oxoglutarate + H+ + Nicotinamide adenine dinucleotide - reduced + Ammonium | cytosol | 1.4.1.4 | YP_004594268.1 or YP_004594513.1 | -
Glutamate dehydrogenase (NADP) | L-Glutamate + H2O + Nicotinamide adenine dinucleotide phosphate <-> 2-Oxoglutarate + H+ + Nicotinamide adenine dinucleotide phosphate - reduced + Ammonium | cytosol | 1.4.1.4 | YP_004594268.1 or YP_004594513.1 | -
Glutamate synthase (NADPH) | 2-Oxoglutarate + L-Glutamine + H+ + Nicotinamide adenine dinucleotide phosphate - reduced -> 2 L-Glutamate + Nicotinamide adenine dinucleotide phosphate | cytosol | 1.4.1.13 | YP_004591106.1 and YP_004591107.1 | -